Naphthalene degradation - Streptococcus sp. KHUD_010
KEGG pathway stkh00626
Organism: Streptococcus sp. KHUD_010 (Prokaryotes > Bacteria > Bacilli > Streptococcus)
Genes are placed on KEGG's reference pathway by orthology. The organism may not use every step.
Only part of this genome's gene assignments is listed here.
Class: Metabolism > Xenobiotics biodegradation and metabolism

Reactions:
1-Hydroxymethylnaphthalene => 1-Naphthaldehyde. 1-Hydroxymethylnaphthalene + NAD+ <=> 1-Naphthaldehyde + NADH + H+ (R06917, EC 1.1.1.1). Catalysed by acetaldehyde dehydrogenase / alcohol dehydrogenase: adhE (ABKA15_08890).
(2-Naphthyl)methanol => 2-Naphthaldehyde. (2-Naphthyl)methanol + NAD+ <=> 2-Naphthaldehyde + NADH + H+ (R06927, EC 1.1.1.1). Catalysed by acetaldehyde dehydrogenase / alcohol dehydrogenase: adhE.
